EMBL GEMs Campylobacter curvus 525 92: Sulfur metabolism
Organism: Campylobacter curvus 525 92
4 reactions.
The model file names no subsystems; reactions are grouped by the subsystem or pathway that their identifiers have in BiGG, VMH, KEGG or MetaCyc, so a group may be only a fragment of its pathway.

reaction | equation | compartment | EC | gene rule | PMID
APSR: Adenosine 5'-phosphosulfate reductase; | Adenosine 5'-phosphosulfate + Reduced thioredoxin -> AMP + 2 H+ + Sulfite + Oxidized thioredoxin | cytosol | 1.8.4.10 | - | -
TSULR3e: Thiosulfate Reductase | 2 Reduced glutathione + Thiosulfate <-> Oxidized glutathione + Hydrogen sulfide + Sulfite | cytosol | 2.8.1.3 | - | -
FDMOtau: FMNH2 dependent monooxygenase | Reduced FMN + O2 + Taurine -> Aminoacetaldehyde + FMN + H+ + H2O + Sulfite | cytosol | - | - | -
ALDD31: Aminoacetaldehyde oxidation | Aminoacetaldehyde + H2O + NAD+ -> Glycine + 2 H+ + NADH | cytosol | - | - | -